AGORA 1.03 Ruminococcus sp. SR1/5: genome-scale metabolic model of Ruminococcus sp. SR1/5
AGORA reconstructs the metabolism of human gut microbes semi-automatically (Magnusdottir et al. 2017, PMID 27893703).

The model has 1114 reactions, 1006 metabolites and 806 genes. Metabolites by compartment: cytosol 895, extracellular space 111.

Subsystems (reactions, genes):
- Glycerophospholipid metabolism: 165, 27
- Exchange/demand reaction: 120, 133
- Transport, extracellular: 111, 124
- Fatty acid synthesis: 80, 6
- Nucleotide interconversion: 59, 30
- Vitamin B12 metabolism: 34, 25
- Cell wall biosynthesis: 34, 27
- Glycolysis/gluconeogenesis: 32, 33
- Folate metabolism: 28, 21
- Pyrimidine synthesis: 25, 19
- Valine, leucine, and isoleucine metabolism: 23, 17
- Pyruvate metabolism: 19, 23
- Starch and sucrose metabolism: 19, 15
- Peptide metabolism: 18, 6
- NAD metabolism: 16, 14
- Pentose phosphate pathway: 16, 19
- Arginine and proline metabolism: 15, 20
- Glycine, serine, alanine, and threonine metabolism: 15, 19
- Purine catabolism: 14, 10
- Methionine and cysteine metabolism: 13, 19
- Terpenoid backbone biosynthesis: 13, 13
- Histidine metabolism: 12, 10
- Purine synthesis: 11, 11
- Vitamin B2 metabolism: 11, 14
- Phenylalanine metabolism: 11, 17
- Pyrimidine catabolism: 11, 6
- Citric acid cycle: 11, 7
- CoA synthesis: 10, 9
- Lysine metabolism: 9, 7
- Tryptophan metabolism: 9, 9
- Aminosugar metabolism: 8, 12
- Alanine and aspartate metabolism: 8, 14
- Thiamine metabolism: 8, 14
- Fructose and mannose metabolism: 8, 13
- Glyoxylate and dicarboxylate metabolism: 8, 8
- Inositol phosphate metabolism: 7, 6
- Vitamin B6 metabolism: 7, 4
- Pentose and glucuronate interconversions: 7, 7
- Urea cycle: 7, 6
- Plant polysaccharide degradation: 7, 9
- Reactions with no subsystem: 5, 9
- Heme synthesis: 5, 6
- Galactose metabolism: 5, 10
- Glutamate metabolism: 5, 10
- Propanoate metabolism: 4, 4
- Nucleotide salvage pathway: 4, 3
- Biotin metabolism: 4, 7
- Bile acid metabolism: 4, 2
- Unassigned: 4, 4
- beta-Alanine metabolism: 3, 2
- Sulfur metabolism: 3, 7
- Cholesterol metabolism: 3, 2
- Tyrosine metabolism: 3, 2
- Fatty acid oxidation: 2, 3
- Nitrogen metabolism: 2, 1
- Nucleotide sugar metabolism: 2, 3
- Lipopolysaccharide biosynthesis: 2, 4
- tRNA Charging: 2, 2
- Ubiquinone and other terpenoid-quinone biosynthesis: 2, 3
- Tropane, piperidine and pyridine alkaloid biosynthesis: 1, 0
- Glutathione metabolism: 1, 6
- Benzoate degradation: 1, 1
- Methane metabolism: 1, 3
- Tetrahydrobiopterin metabolism: 1, 1
- Miscellaneous: 1, 0
- Squalene and cholesterol synthesis: 1, 1
- Oxidative phosphorylation: 1, 1
- Others: 1, 0
- Selenoamino acid metabolism: 1, 1
- ROS detoxification: 1, 3

Biomass reaction biomass525: 0.0078094 acyl carrier protein + 0.092476 Peptidoglycan polymer (n subunits) + 0.50006 L-alanine + 0.0078094 S-Adenosyl-L-methionine + 0.28827 L-argininium(1+) + 0.23468 L-asparagine + 0.23468 L-aspartate(1-) + 40.1701 ATP + 0.0078094 calcium(2+) + 0.0078094 Chloride + 0.0078094 Coenzyme A + 0.0078094 Co2+ + 0.12988 CTP + 0.0078094 Cu2+ + 0.08898 L-cysteine + 0.011747 dATP + 0.011747 dCTP + 0.011747 dGTP + DNA replication + 0.011747 dTTP + 0.0078094 Flavin adenine dinucleotide oxidized + 0.0078094 Fe2+ + 0.0078094 Fe3+ + 0.25601 L-glutamine + 0.25601 L-glutamate(1-) + 0.5958 Glycine + 0.2091 GTP + 34.7965 Water + 0.092623 L-histidine + 0.28255 L-isoleucine + 0.0078094 potassium + 0.43866 L-leucine + 0.33355 L-lysinium(1+) + 0.14934 L-methionine + 0.0078094 magnesium + 0.0078094 Mn2+ + 0.0078094 Nicotinamide adenine dinucleotide + 0.0078094 Nicotinamide adenine dinucleotide phosphate + 0.18056 L-phenylalanine + 0.21543 L-proline + Protein biosynthesis + 0.0078094 Pyridoxal 5-phosphate + 0.0078094 Riboflavin + RNA transcription + 0.2097 L-serine + 0.0078094 sulfate + 0.24665 L-threonine + 0.055157 L-tryptophan + 0.13425 L-tyrosine + 0.092476 Undecaprenyl diphosphate + 0.14027 UTP + 0.4116 L-valine + 0.0078094 Zinc => 0.092476 Peptidoglycan polymer (n-1 subunits) + 40 ADP + 0.0078094 apoprotein + Produced biomass + 40 proton + 39.9922 hydrogenphosphate + 0.6024 Diphosphate